A KEGG organism pathway
Organism: Ferruginibacter lapsinanis (Prokaryotes > Bacteria > Bacteroidota > Ferruginibacter)
Derived from the reference map by orthology, which does not show that the pathway is active here.
Only part of this genome's gene assignments is listed here. (part 1 of 2)

## Reaction sequence 1
1. D-Fructose 6-phosphate + D-Glyceraldehyde 3-phosphate <=> D-Erythrose 4-phosphate + D-Xylulose 5-phosphate (R01067, EC 2.2.1.1). Catalysed by transketolase: LK994_02805, LK994_03135.
2. D-Erythrose 4-phosphate + D-Fructose 6-phosphate <=> Sedoheptulose 7-phosphate + D-Glyceraldehyde 3-phosphate. Sedoheptulose 7-phosphate + D-Glyceraldehyde 3-phosphate <=> D-Erythrose 4-phosphate + D-Fructose 6-phosphate (R08575, EC 2.2.1.2). Catalysed by transaldolase: fsa (LK994_11885).
3. Sedoheptulose 7-phosphate + D-Glyceraldehyde 3-phosphate <=> D-Ribose 5-phosphate + D-Xylulose 5-phosphate (R01641, EC 2.2.1.1). Catalysed by transketolase: LK994_02805, LK994_03135.
4. D-Xylulose 5-phosphate <=> D-Ribulose 5-phosphate. D-Ribulose 5-phosphate <=> D-Xylulose 5-phosphate (R01529, EC 5.1.3.1). Catalysed by ribulose-phosphate 3-epimerase: rpe (LK994_13695).
5. D-Ribulose 5-phosphate <=> D-Ribose 5-phosphate. D-Ribose 5-phosphate <=> D-Ribulose 5-phosphate (R01056, EC 5.3.1.6). Catalysed by ribose 5-phosphate isomerase B: rpiB (LK994_05630).

## Reaction sequence 2
1. D-Galacturonate <=> D-Tagaturonate (R01983, EC 5.3.1.12). Catalysed by glucuronate isomerase: uxaC (LK994_12685).
2. D-Tagaturonate <=> D-Altronate. D-Altronate + NAD+ <=> D-Tagaturonate + NADH + H+ (R02555, EC 1.1.1.58). Catalysed by tagaturonate reductase: LK994_12695.
3. D-Altronate <=> 2-Dehydro-3-deoxy-D-gluconate. D-Altronate <=> 2-Dehydro-3-deoxy-D-gluconate + H2O (R01540, EC 4.2.1.7). Catalysed by altronate hydrolase: LK994_12690.
4. 2-Dehydro-3-deoxy-D-gluconate <=> 2-Dehydro-3-deoxy-6-phospho-D-gluconate. ATP + 2-Dehydro-3-deoxy-D-gluconate <=> ADP + 2-Dehydro-3-deoxy-6-phospho-D-gluconate (R01541, EC 2.7.1.45). Catalysed by 2-dehydro-3-deoxygluconokinase: LK994_12130, LK994_12680.
5. 2-Dehydro-3-deoxy-6-phospho-D-gluconate <=> Pyruvate + D-Glyceraldehyde 3-phosphate. 2-Dehydro-3-deoxy-6-phospho-D-gluconate <=> D-Glyceraldehyde 3-phosphate + Pyruvate (R05605, EC 4.1.2.14). Catalysed by 2-dehydro-3-deoxyphosphogluconate aldolase / (4S)-4-hydroxy-2-oxoglutarate aldolase: LK994_12135.

## Reaction sequence 3
1. Acetyl-CoA <=> Acetyl phosphate. Acetyl-CoA + Orthophosphate <=> CoA + Acetyl phosphate (R00230, EC 2.3.1.8). Catalysed by phosphate acetyltransferase: pta (LK994_02690).
2. Acetyl phosphate <=> Acetate. ATP + Acetate <=> ADP + Acetyl phosphate (R00315, EC 2.7.2.1). Catalysed by acetate kinase: LK994_02685.

## Reaction sequence 4
1. Phosphoenolpyruvate + CO2 <=> Oxaloacetate. Orthophosphate + Oxaloacetate <=> H2O + Phosphoenolpyruvate + CO2 (R00345, EC 4.1.1.31). Catalysed by phosphoenolpyruvate carboxylase: LK994_13525.
2. Oxaloacetate <=> (S)-Malate. (S)-Malate + NAD+ <=> Oxaloacetate + NADH + H+ (R00342, EC 1.1.1.37). Catalysed by malate dehydrogenase: mdh (LK994_09995).

## Reaction sequence 5 (genes listed for only part of it)
1. Acetyl-CoA <=> Pyruvate. 2 Reduced ferredoxin + Acetyl-CoA + CO2 + 2 H+ <=> 2 Oxidized ferredoxin + Pyruvate + CoA (R01196, EC 1.2.7.1, 1.2.7.11). Catalysed by 2-oxoglutarate/2-oxoacid ferredoxin oxidoreductase subunit alpha: LK994_06210; 2-oxoglutarate/2-oxoacid ferredoxin oxidoreductase subunit beta: LK994_04180; pyruvate-ferredoxin/flavodoxin oxidoreductase: nifJ (LK994_03890). Alternatively: Pyruvate + CoA + Oxidized flavodoxin <=> Acetyl-CoA + CO2 + Reduced flavodoxin (R10866, EC 1.2.8.1). Catalysed by pyruvate-ferredoxin/flavodoxin oxidoreductase: nifJ.
2. Pyruvate <=> Phosphoenolpyruvate. ATP + Pyruvate + H2O <=> AMP + Phosphoenolpyruvate + Orthophosphate (R00199, EC 2.7.9.2). Catalysed by pyruvate, water dikinase: ppsA (LK994_04810).
3. Phosphoenolpyruvate <=> Oxaloacetate. Reaction R00345 (LK994_13525), as in step 1 of reaction sequence 4.
4. Oxaloacetate <=> (S)-Malate. Reaction R00342 (mdh), as in step 2 of reaction sequence 4.
5. (S)-Malate <=> Fumarate. (S)-Malate <=> Fumarate + H2O (R01082, EC 4.2.1.2). Catalysed by fumarate hydratase, class II: fumC (LK994_06890).
6. Fumarate <=> Succinate. Quinone + Succinate <=> Hydroquinone + Fumarate (R02164, EC 1.3.5.1). Catalysed by succinate dehydrogenase flavoprotein subunit: LK994_08970; succinate dehydrogenase iron-sulfur subunit: LK994_08960; succinate dehydrogenase cytochrome b subunit: LK994_08975.
7. Succinate <=> Succinyl-CoA. ATP + Succinate + CoA <=> ADP + Orthophosphate + Succinyl-CoA (R00405, EC 6.2.1.5). Catalysed by succinyl-CoA synthetase alpha subunit: sucD (LK994_07405); succinyl-CoA synthetase beta subunit: sucC (LK994_13765).
8. Succinyl-CoA <=> 2-Oxoglutarate. 2 Reduced ferredoxin + Succinyl-CoA + CO2 + 2 H+ <=> 2 Oxidized ferredoxin + 2-Oxoglutarate + CoA (R01197, EC 1.2.7.11, 1.2.7.3). Catalysed by 2-oxoglutarate/2-oxoacid ferredoxin oxidoreductase subunit alpha: LK994_06210; 2-oxoglutarate/2-oxoacid ferredoxin oxidoreductase subunit beta: LK994_04180.
9. 2-Oxoglutarate <=> Isocitrate. Isocitrate + NADP+ <=> 2-Oxoglutarate + CO2 + NADPH + H+ (R00267, EC 1.1.1.42). Catalysed by isocitrate dehydrogenase: LK994_06995.
10. Isocitrate <=> cis-Aconitate. Isocitrate <=> cis-Aconitate + H2O (R01900, EC 4.2.1.3). Catalysed by aconitate hydratase A / 2-methylisocitrate dehydratase: LK994_00390.
11. cis-Aconitate <=> Citrate. Citrate <=> cis-Aconitate + H2O (R01325, EC 4.2.1.3). Catalysed by aconitate hydratase A / 2-methylisocitrate dehydratase: LK994_00390.
12. Citrate <=> (3S)-Citryl-CoA. Reaction R01322.
13. (3S)-Citryl-CoA <=> Oxaloacetate + Acetyl-CoA. Reaction R00354.

## Reaction sequence 6 (genes listed for only part of it)
1. CO2 + D-Ribulose 1,5-bisphosphate <=> 3-Phospho-D-glycerate. Reaction R00024.
2. 3-Phospho-D-glycerate <=> 3-Phospho-D-glyceroyl phosphate. ATP + 3-Phospho-D-glycerate <=> ADP + 3-Phospho-D-glyceroyl phosphate (R01512, EC 2.7.2.3). Catalysed by phosphoglycerate kinase: LK994_07200.
3. 3-Phospho-D-glyceroyl phosphate <=> D-Glyceraldehyde 3-phosphate. D-Glyceraldehyde 3-phosphate + Orthophosphate + NAD+ <=> 3-Phospho-D-glyceroyl phosphate + NADH + H+ (R01061, EC 1.2.1.12). Catalysed by glyceraldehyde 3-phosphate dehydrogenase (phosphorylating): gap (LK994_07195).
4. D-Glyceraldehyde 3-phosphate <=> Glycerone phosphate (R01015, EC 5.3.1.1). Catalysed by triosephosphate isomerase (TIM): tpiA (LK994_14175).
5. D-Glyceraldehyde 3-phosphate + Glycerone phosphate <=> D-Fructose 1,6-bisphosphate. D-Fructose 1,6-bisphosphate <=> Glycerone phosphate + D-Glyceraldehyde 3-phosphate (R01068, EC 4.1.2.13). Catalysed by fructose-bisphosphate aldolase, class II: fbaA (LK994_08920).
6. D-Fructose 1,6-bisphosphate <=> D-Fructose 6-phosphate. D-Fructose 1,6-bisphosphate + H2O <=> D-Fructose 6-phosphate + Orthophosphate (R00762, EC 3.1.3.11). Catalysed by fructose-1,6-bisphosphatase I: fbp (LK994_00015).
7. D-Fructose 6-phosphate + D-Glyceraldehyde 3-phosphate <=> D-Erythrose 4-phosphate + D-Xylulose 5-phosphate. Reaction R01067 (LK994_02805, LK994_03135), as in step 1 of reaction sequence 1.
8. D-Erythrose 4-phosphate + Glycerone phosphate <=> Sedoheptulose 1,7-bisphosphate. Sedoheptulose 1,7-bisphosphate <=> Glycerone phosphate + D-Erythrose 4-phosphate (R01829, EC 4.1.2.13). Catalysed by fructose-bisphosphate aldolase, class II: fbaA.
9. From the product of step 7: D-Erythrose 4-phosphate + D-Fructose 6-phosphate <=> Sedoheptulose 7-phosphate + D-Glyceraldehyde 3-phosphate. Reaction R08575 (fsa), as in step 2 of reaction sequence 1.
10. From the product of step 8: Sedoheptulose 1,7-bisphosphate <=> Sedoheptulose 7-phosphate. Reaction R01845.
11. Sedoheptulose 7-phosphate + D-Glyceraldehyde 3-phosphate <=> D-Ribose 5-phosphate + D-Xylulose 5-phosphate. Reaction R01641 (LK994_02805, LK994_03135), as in step 3 of reaction sequence 1.
12. D-Ribose 5-phosphate <=> D-Ribulose 5-phosphate. Reaction R01056 (rpiB), as in step 5 of reaction sequence 1.
13. From the product of step 11: D-Xylulose 5-phosphate <=> D-Ribulose 5-phosphate. Reaction R01529 (rpe), as in step 4 of reaction sequence 1.
14. D-Ribulose 5-phosphate <=> D-Ribulose 1,5-bisphosphate. Reaction R01523.

## Reaction sequence 7 (genes listed for only part of it)
1. beta-D-Glucose 6-phosphate <=> D-Glucono-1,5-lactone 6-phosphate. Reaction R02736 or R10907.
2. D-Glucono-1,5-lactone 6-phosphate <=> 6-Phospho-D-gluconate. Reaction R02035.
3. 6-Phospho-D-gluconate <=> D-Ribulose 5-phosphate. Reaction R01528 or R10221.
4. D-Ribulose 5-phosphate <=> D-Xylulose 5-phosphate. Reaction R01529 (rpe), as in step 4 of reaction sequence 1.
5. From the product of step 3: D-Ribulose 5-phosphate <=> D-Ribose 5-phosphate. Reaction R01056 (rpiB), as in step 5 of reaction sequence 1.
6. D-Ribose 5-phosphate + D-Xylulose 5-phosphate <=> Sedoheptulose 7-phosphate + D-Glyceraldehyde 3-phosphate. Reaction R01641 (LK994_02805, LK994_03135), as in step 3 of reaction sequence 1.
7. Sedoheptulose 7-phosphate + D-Glyceraldehyde 3-phosphate <=> D-Erythrose 4-phosphate + D-Fructose 6-phosphate. Reaction R08575 (fsa), as in step 2 of reaction sequence 1.
8. D-Erythrose 4-phosphate + D-Xylulose 5-phosphate <=> D-Fructose 6-phosphate + D-Glyceraldehyde 3-phosphate. Reaction R01067 (LK994_02805, LK994_03135), as in step 1 of reaction sequence 1.
9. D-Fructose 6-phosphate <=> alpha-D-Glucose 6-phosphate. alpha-D-Glucose 6-phosphate <=> D-Fructose 6-phosphate (R13199, EC 5.3.1.9). Catalysed by glucose-6-phosphate isomerase: pgi (LK994_12435).
10. alpha-D-Glucose 6-phosphate <=> beta-D-Glucose 6-phosphate (R02739, EC 5.1.3.15, 5.3.1.9). Catalysed by glucose-6-phosphate 1-epimerase: LK994_14040; glucose-6-phosphate isomerase: pgi.

## Reaction sequence 8 (genes listed for only part of it)
1. Phosphoenolpyruvate <=> (2R)-O-Phospho-3-sulfolactate. (2R)-O-Phospho-3-sulfolactate <=> Sulfite + Phosphoenolpyruvate (R07476, EC 4.4.1.19). Catalysed by phosphosulfolactate synthase: LK994_07710.
2. (2R)-O-Phospho-3-sulfolactate <=> (2R)-3-Sulfolactate. (2R)-O-Phospho-3-sulfolactate + H2O <=> (2R)-3-Sulfolactate + Orthophosphate (R05789, EC 3.1.3.71). Catalysed by 2-phosphosulfolactate phosphatase: LK994_04895.
3. (2R)-3-Sulfolactate <=> 3-Sulfopyruvate. (2R)-3-Sulfolactate + NAD+ <=> 3-Sulfopyruvate + NADH + H+ (R07136, EC 1.1.1.337, 1.1.1.37). Catalysed by malate dehydrogenase: mdh; L-2-hydroxycarboxylate dehydrogenase (NAD+): LK994_01670.
4. 3-Sulfopyruvate <=> Sulfoacetaldehyde. Reaction R05774.
5. Sulfoacetaldehyde <=> Coenzyme M. Reaction R09153.

## Reaction sequence 9 (genes listed for only part of it)
1. Sulfate <=> Adenylyl sulfate. ATP + Sulfate <=> Diphosphate + Adenylyl sulfate (R00529, EC 2.7.7.4). Catalysed by sulfate adenylyltransferase subunit 1: LK994_10110; sulfate adenylyltransferase subunit 2: cysD (LK994_10105).
2. Adenylyl sulfate <=> 3'-Phosphoadenylyl sulfate. Reaction R00509.
3. 3'-Phosphoadenylyl sulfate <=> Sulfite. Thioredoxin + 3'-Phosphoadenylyl sulfate <=> Thioredoxin disulfide + Sulfite + Adenosine 3',5'-bisphosphate (R02021, EC 1.8.4.8). Catalysed by phosphoadenosine phosphosulfate reductase: LK994_10100.
4. Sulfite <=> Hydrogen sulfide. Hydrogen sulfide + 3 NADP+ + 3 H2O <=> Sulfite + 3 NADPH + 3 H+ (R00858, EC 1.8.1.2). Catalysed by sulfite reductase (NADPH) flavoprotein alpha-component: LK994_10130; sulfite reductase (NADPH) hemoprotein beta-component: LK994_10135.

## Reaction sequence 10
1. Nitrate <=> Nitrite. Nitrite + H2O + 2 Oxidized ferredoxin <=> Nitrate + 2 Reduced ferredoxin (R00791, EC 1.7.7.2). Catalysed by ferredoxin-nitrate reductase: LK994_01275.
2. Nitrite <=> Ammonia. Ammonia + 3 NAD+ + 2 H2O <=> Nitrite + 3 NADH + 3 H+ (R00787, EC 1.7.1.15). Catalysed by nitrite reductase (NADH) large subunit: nirB (LK994_01330); nitrite reductase (NADH) small subunit: nirD (LK994_01325).

## Further reactions
  Acetyl-CoA <=> Malonyl-CoA. ATP + Acetyl-CoA + HCO3- <=> ADP + Orthophosphate + Malonyl-CoA (R00742, EC 6.4.1.2). Catalysed by acetyl-CoA carboxylase, biotin carboxylase subunit: accC (LK994_10015); acetyl-CoA carboxylase carboxyl transferase subunit alpha: LK994_09240; acetyl-CoA carboxylase carboxyl transferase subunit beta: accD (LK994_08915); acetyl-CoA carboxylase biotin carboxyl carrier protein: accB (LK994_10010).
  (S)-Methylmalonyl-CoA <=> (R)-Methylmalonyl-CoA. (R)-Methylmalonyl-CoA <=> (S)-Methylmalonyl-CoA (R02765, EC 5.1.99.1). Catalysed by methylmalonyl-CoA/ethylmalonyl-CoA epimerase: mce (LK994_06835).
  (R)-Methylmalonyl-CoA <=> Succinyl-CoA (R00833, EC 5.4.99.2). Catalysed by methylmalonyl-CoA mutase, N-terminal domain: LK994_09115; methylmalonyl-CoA mutase, C-terminal domain: LK994_06915.
  (S)-3-Hydroxybutanoyl-CoA <=> Acetoacetyl-CoA. (S)-3-Hydroxybutanoyl-CoA + NAD+ <=> Acetoacetyl-CoA + NADH + H+ (R01975, EC 1.1.1.35). Catalysed by 3-hydroxyacyl-CoA dehydrogenase: LK994_02175.
  Acetoacetyl-CoA <=> Acetyl-CoA. 2 Acetyl-CoA <=> CoA + Acetoacetyl-CoA (R00238, EC 2.3.1.16, 2.3.1.9). Catalysed by acetyl-CoA C-acetyltransferase: LK994_11580; acetyl-CoA acyltransferase: LK994_02585, LK994_13860.
  Catechol <=> 2-Hydroxymuconate semialdehyde. Catechol + Oxygen <=> 2-Hydroxymuconate semialdehyde (R00816, EC 1.13.11.2). Catalysed by catechol 2,3-dioxygenase: LK994_11425.
  4-Methylcatechol <=> 2-Hydroxy-5-methyl-cis,cis-muconic semialdehyde. 4-Methylcatechol + Oxygen <=> 2-Hydroxy-5-methyl-cis,cis-muconic semialdehyde (R05295, EC 1.13.11.2). Catalysed by catechol 2,3-dioxygenase: LK994_11425.
  (2S)-Ethylmalonyl-CoA <=> (2R)-Ethylmalonyl-CoA (R09979, EC 5.1.99.1). Catalysed by methylmalonyl-CoA/ethylmalonyl-CoA epimerase: mce.
  Oxaloacetate + Acetyl-CoA <=> Citrate. Citrate + CoA <=> Acetyl-CoA + H2O + Oxaloacetate (R00351, EC 2.3.3.1). Catalysed by citrate synthase: LK994_01115.
  Isocitrate <=> Oxalosuccinate. Isocitrate + NADP+ <=> Oxalosuccinate + NADPH + H+ (R01899, EC 1.1.1.42). Catalysed by isocitrate dehydrogenase: LK994_06995.
  Oxalosuccinate <=> 2-Oxoglutarate. Oxalosuccinate <=> 2-Oxoglutarate + CO2 (R00268, EC 1.1.1.42). Catalysed by isocitrate dehydrogenase: LK994_06995.
  2-Oxoglutarate <=> L-Glutamate. L-Glutamate + NADP+ + H2O <=> 2-Oxoglutarate + Ammonia + NADPH + H+ (R00248, EC 1.4.1.13, 1.4.1.3). Catalysed by glutamate dehydrogenase (NAD(P)+): LK994_01655; glutamate synthase (NADPH) large chain: gltB (LK994_11005); glutamate synthase (NADPH) small chain: gltA (LK994_02500), LK994_11010.
  Glutaryl-CoA <=> Crotonoyl-CoA. Glutaryl-CoA + Electron-transferring flavoprotein <=> Crotonoyl-CoA + Reduced electron-transferring flavoprotein + CO2 (R02488, EC 1.3.8.6). Catalysed by glutaryl-CoA dehydrogenase: LK994_01690.
  L-2-Aminoadipate 6-semialdehyde <=> L-2-Aminoadipate (R13037). Catalysed by L-aminoadipate-semialdehyde dehydrogenase: LK994_11430.
  Glycine <=> L-Serine. 5,10-Methylenetetrahydrofolate + Glycine + H2O <=> Tetrahydrofolate + L-Serine (R00945, EC 2.1.2.1). Catalysed by glycine hydroxymethyltransferase: LK994_02125.
  2-Phospho-D-glycerate <=> Phosphoenolpyruvate. 2-Phospho-D-glycerate <=> Phosphoenolpyruvate + H2O (R00658, EC 4.2.1.11). Catalysed by enolase 1/2/3: eno (LK994_06235).
  (3S)-3-Hydroxyadipyl-CoA <=> 3-Oxoadipyl-CoA. (3S)-3-Hydroxyadipyl-CoA + NAD+ <=> 3-Oxoadipyl-CoA + NADH + H+ (R06941, EC 1.1.1.157). Catalysed by 3-hydroxybutyryl-CoA dehydrogenase: LK994_01685.
  3-Oxoadipyl-CoA <=> Succinyl-CoA. Succinyl-CoA + Acetyl-CoA <=> CoA + 3-Oxoadipyl-CoA (R00829, EC 2.3.1.16). Catalysed by acetyl-CoA acyltransferase: LK994_02585, LK994_13860.
  Acetate <=> Acetyl-CoA. ATP + Acetate + CoA <=> AMP + Diphosphate + Acetyl-CoA (R00235, EC 6.2.1.1). Catalysed by acetyl-CoA synthetase: acs (LK994_03350).
  10-Formyltetrahydrofolate <=> 5,10-Methenyltetrahydrofolate. 5,10-Methenyltetrahydrofolate + H2O <=> 10-Formyltetrahydrofolate + H+ (R01655, EC 3.5.4.9). Catalysed by methylenetetrahydrofolate dehydrogenase (NADP+) / methenyltetrahydrofolate cyclohydrolase: LK994_07615.
  5,10-Methenyltetrahydrofolate <=> 5,10-Methylenetetrahydrofolate. 5,10-Methylenetetrahydrofolate + NADP+ <=> 5,10-Methenyltetrahydrofolate + NADPH (R01220, EC 1.5.1.5). Catalysed by methylenetetrahydrofolate dehydrogenase (NADP+) / methenyltetrahydrofolate cyclohydrolase: LK994_07615.
  5,10-Methylenetetrahydrofolate <=> 5-Methyltetrahydrofolate. 5-Methyltetrahydrofolate + NAD+ <=> 5,10-Methylenetetrahydrofolate + NADH + H+ (R07168, EC 1.5.1.54). Catalysed by methylenetetrahydrofolate reductase (NADH): metF (LK994_05045).
  L-Aspartate <=> 4-Phospho-L-aspartate. ATP + L-Aspartate <=> ADP + 4-Phospho-L-aspartate (R00480, EC 2.7.2.4). Catalysed by aspartate kinase: LK994_00020, LK994_01675; bifunctional aspartokinase / homoserine dehydrogenase 1: thrA (LK994_13315).
  4-Phospho-L-aspartate <=> L-Aspartate 4-semialdehyde. L-Aspartate 4-semialdehyde + Orthophosphate + NADP+ <=> 4-Phospho-L-aspartate + NADPH + H+ (R02291, EC 1.2.1.11). Catalysed by aspartate-semialdehyde dehydrogenase: LK994_04175.
  3-Oxopropanoate <=> Acetyl-CoA. 3-Oxopropanoate + CoA + NAD+ <=> Acetyl-CoA + CO2 + NADH + H+ (R00705, EC 1.2.1.18, 1.2.1.27). Catalysed by malonate-semialdehyde dehydrogenase (acetylating) / methylmalonate-semialdehyde dehydrogenase: LK994_02040.
  3-Oxopropanoate <=> Acetyl-CoA. 3-Oxopropanoate + CoA + NADP+ <=> Acetyl-CoA + CO2 + NADPH + H+ (R00706, EC 1.2.1.18). Catalysed by malonate-semialdehyde dehydrogenase (acetylating) / methylmalonate-semialdehyde dehydrogenase: LK994_02040.
  D-Fructose 6-phosphate <=> D-Fructose 1,6-bisphosphate. ATP + D-Fructose 6-phosphate <=> ADP + D-Fructose 1,6-bisphosphate (R00756, EC 2.7.1.11). Catalysed by 6-phosphofructokinase 1: pfkA (LK994_11045); 6-phosphofructokinase 2: LK994_04790.
  (S)-Malate <=> Pyruvate + CO2. (S)-Malate + NADP+ <=> Pyruvate + CO2 + NADPH + H+ (R00216, EC 1.1.1.40). Catalysed by malate dehydrogenase (oxaloacetate-decarboxylating)(NADP+): LK994_07420.
  Thiosulfate <=> Tetrathionate. 2 Thiosulfate + 2 Ferricytochrome c <=> Tetrathionate + 2 Ferrocytochrome c (R00029, EC 1.8.2.2). Catalysed by thiosulfate dehydrogenase: LK994_11250.
  (Z)-But-2-ene-1,2,3-tricarboxylate <=> (2S,3R)-3-Hydroxybutane-1,2,3-tricarboxylate. (2S,3R)-3-Hydroxybutane-1,2,3-tricarboxylate <=> (Z)-But-2-ene-1,2,3-tricarboxylate + H2O (R04425, EC 4.2.1.99). Catalysed by aconitate hydratase A / 2-methylisocitrate dehydratase: LK994_00390.

This pathway is Microbial metabolism in diverse environments - Ferruginibacter lapsinanis.
KEGG pathway flp01120
Class: Pathway map
